A KEGG organism pathway
Organism: Campylobacter jejuni subsp. jejuni 00-1597 (Prokaryotes > Bacteria > Campylobacterota > Campylobacter)
The steps and any description are KEGG's general ones. This genome's genes are matched to them by orthology.

Reaction sequence 1 (genes listed for only part of it)
Step 1: UDP-N-acetyl-alpha-D-glucosamine => UDP-3-O-(3-hydroxytetradecanoyl)-N-acetylglucosamine. (3R)-3-Hydroxytetradecanoyl-[acyl-carrier protein] + UDP-N-acetyl-alpha-D-glucosamine <=> Acyl-carrier protein + UDP-3-O-(3-hydroxytetradecanoyl)-N-acetylglucosamine (R04567, EC 2.3.1.129). Catalysed by UDP-N-acetylglucosamine acyltransferase: PJ17_01345.
Step 2: UDP-3-O-(3-hydroxytetradecanoyl)-N-acetylglucosamine => UDP-3-O-(3-hydroxytetradecanoyl)-D-glucosamine. UDP-3-O-(3-hydroxytetradecanoyl)-N-acetylglucosamine + H2O <=> UDP-3-O-(3-hydroxytetradecanoyl)-D-glucosamine + Acetate (R04587, EC 3.5.1.108). Catalysed by UDP-3-O-[3-hydroxymyristoyl] N-acetylglucosamine deacetylase: PJ17_00670.
Step 3: UDP-3-O-(3-hydroxytetradecanoyl)-D-glucosamine => UDP-2,3-bis(3-hydroxytetradecanoyl)glucosamine. UDP-3-O-(3-hydroxytetradecanoyl)-D-glucosamine + (3R)-3-Hydroxytetradecanoyl-[acyl-carrier protein] <=> UDP-2,3-bis(3-hydroxytetradecanoyl)glucosamine + Acyl-carrier protein (R04550, EC 2.3.1.191). Catalysed by UDP-3-O-[3-hydroxymyristoyl] glucosamine N-acyltransferase: PJ17_02790.
Step 4: UDP-2,3-bis(3-hydroxytetradecanoyl)glucosamine => Lipid X. UDP-2,3-bis(3-hydroxytetradecanoyl)glucosamine + H2O <=> UMP + Lipid X (R04549, EC 3.6.1.54). Catalysed by UDP-2,3-diacylglucosamine hydrolase: PJ17_01400.
Step 5: UDP-2,3-bis(3-hydroxytetradecanoyl)glucosamine + Lipid X => Lipid A disaccharide. UDP-2,3-bis(3-hydroxytetradecanoyl)glucosamine + Lipid X <=> UDP + Lipid A disaccharide (R04606, EC 2.4.1.182). Catalysed by lipid-A-disaccharide synthase: PJ17_01410.
Step 6: Lipid A disaccharide => 2,3,2'3'-Tetrakis(3-hydroxytetradecanoyl)-D-glucosaminyl-1,6-beta-D-glucosamine 1,4'-bisphosphate. ATP + Lipid A disaccharide <=> ADP + 2,3,2'3'-Tetrakis(3-hydroxytetradecanoyl)-D-glucosaminyl-1,6-beta-D-glucosamine 1,4'-bisphosphate (R04657, EC 2.7.1.130). Catalysed by tetraacyldisaccharide 4'-kinase: PJ17_03940.
Step 7: 2,3,2'3'-Tetrakis(3-hydroxytetradecanoyl)-D-glucosaminyl-1,6-beta-D-glucosamine 1,4'-bisphosphate => 3-Deoxy-D-manno-octulosonyl-lipid IV(A). 2,3,2'3'-Tetrakis(3-hydroxytetradecanoyl)-D-glucosaminyl-1,6-beta-D-glucosamine 1,4'-bisphosphate + CMP-3-deoxy-D-manno-octulosonate <=> 3-Deoxy-D-manno-octulosonyl-lipid IV(A) + CMP (R04658, EC 2.4.99.12). Catalysed by 3-deoxy-D-manno-octulosonic-acid transferase: PJ17_03425.
Step 8: 3-Deoxy-D-manno-octulosonyl-lipid IV(A) => KDO2-lipid IVA. 3-Deoxy-D-manno-octulosonyl-lipid IV(A) + CMP-3-deoxy-D-manno-octulosonate <=> KDO2-lipid IVA + CMP (R05074, EC 2.4.99.13). Catalysed by 3-deoxy-D-manno-octulosonic-acid transferase: PJ17_03425.
Step 9: KDO2-lipid IVA => Lauroyl-KDO2-lipid IV(A). Dodecanoyl-[acyl-carrier protein] + KDO2-lipid IVA <=> Lauroyl-KDO2-lipid IV(A) + Acyl-carrier protein (R05146, EC 2.3.1.241). Catalysed by Kdo2-lipid IVA lauroyltransferase/acyltransferase: PJ17_05810.
Step 10: Lauroyl-KDO2-lipid IV(A) => KDO2-lipid A. Reaction R05075. No gene is listed for this step.

Further reactions
- 1-Dephospho-KDO2-lipid A => 1-PEtN-KDO2-lipid A. Phosphatidylethanolamine + 1-Dephospho-KDO2-lipid A <=> Diacylglycerol + 1-PEtN-KDO2-lipid A (R12202, EC 2.7.8.43). Catalysed by lipid A ethanolaminephosphotransferase: PJ17_01260.
- KDO2-lipid A => KDO2-lipid A 1-(2-aminoethyl diphosphate). Phosphatidylethanolamine + KDO2-lipid A <=> Diacylglycerol + KDO2-lipid A 1-(2-aminoethyl diphosphate) (R11555, EC 2.7.8.43). Catalysed by lipid A ethanolaminephosphotransferase: PJ17_01260.
- KDO2-lipid A 1-(2-aminoethyl diphosphate) => KDO2-lipid A 1,4'-bis(2-aminoethyl diphosphate). Phosphatidylethanolamine + KDO2-lipid A 1-(2-aminoethyl diphosphate) <=> Diacylglycerol + KDO2-lipid A 1,4'-bis(2-aminoethyl diphosphate) (R11557, EC 2.7.8.43). Catalysed by lipid A ethanolaminephosphotransferase: PJ17_01260.
- D-Arabinose 5-phosphate => 3-Deoxy-D-manno-octulosonate 8-phosphate. 3-Deoxy-D-manno-octulosonate 8-phosphate + Orthophosphate <=> Phosphoenolpyruvate + D-Arabinose 5-phosphate + H2O (R03254, EC 2.5.1.55). Catalysed by 2-dehydro-3-deoxyphosphooctonate aldolase (KDO 8-P synthase): PJ17_01865.
- 3-Deoxy-D-manno-octulosonate 8-phosphate => 3-Deoxy-D-manno-octulosonate. 3-Deoxy-D-manno-octulosonate 8-phosphate + H2O <=> 3-Deoxy-D-manno-octulosonate + Orthophosphate (R03350, EC 3.1.3.45). Catalysed by 3-deoxy-D-manno-octulosonate 8-phosphate phosphatase (KDO 8-P phosphatase): PJ17_03135.
- 3-Deoxy-D-manno-octulosonate => CMP-3-deoxy-D-manno-octulosonate. CTP + 3-Deoxy-D-manno-octulosonate <=> Diphosphate + CMP-3-deoxy-D-manno-octulosonate (R03351, EC 2.7.7.38). Catalysed by 3-deoxy-manno-octulosonate cytidylyltransferase (CMP-KDO synthetase): PJ17_03950.
- Sedoheptulose 7-phosphate <=> D-glycero-beta-D-manno-Heptose 7-phosphate (R05645, EC 5.3.1.28). Catalysed by D-sedoheptulose 7-phosphate isomerase: PJ17_07470, PJ17_05875.
- D-glycero-beta-D-manno-Heptose 7-phosphate => D-glycero-beta-D-manno-Heptose 1,7-bisphosphate. ATP + D-glycero-beta-D-manno-Heptose 7-phosphate <=> ADP + D-glycero-beta-D-manno-Heptose 1,7-bisphosphate (R05646, EC 2.7.1.167). Catalysed by D-beta-D-heptose 7-phosphate kinase / D-beta-D-heptose 1-phosphate adenosyltransferase: PJ17_05880.
- D-glycero-beta-D-manno-Heptose 1,7-bisphosphate => D-glycero-beta-D-manno-Heptose 1-phosphate. D-glycero-beta-D-manno-Heptose 1,7-bisphosphate + H2O <=> D-glycero-beta-D-manno-Heptose 1-phosphate + Orthophosphate (R05647, EC 3.1.3.82). Catalysed by D-glycero-D-manno-heptose 1,7-bisphosphate phosphatase: PJ17_05890.
- D-glycero-beta-D-manno-Heptose 1-phosphate => ADP-D-glycero-beta-D-manno-heptose. ATP + D-glycero-beta-D-manno-Heptose 1-phosphate <=> Diphosphate + ADP-D-glycero-beta-D-manno-heptose (R05644, EC 2.7.7.70). Catalysed by D-beta-D-heptose 7-phosphate kinase / D-beta-D-heptose 1-phosphate adenosyltransferase: PJ17_05880.
- ADP-D-glycero-beta-D-manno-heptose <=> ADP-L-glycero-beta-D-manno-heptose (R05176, EC 5.1.3.20). Catalysed by ADP-L-glycero-D-manno-heptose 6-epimerase: PJ17_05885.
- Sedoheptulose 7-phosphate <=> D-glycero-alpha-D-manno-Heptose 7-phosphate (R09769, EC 5.3.1.28). Catalysed by D-sedoheptulose 7-phosphate isomerase: PJ17_07470, PJ17_05875.
- D-glycero-alpha-D-manno-Heptose 1,7-bisphosphate => D-glycero-alpha-D-manno-Heptose 1-phosphate. D-glycero-alpha-D-manno-Heptose 1,7-bisphosphate + H2O <=> D-glycero-alpha-D-manno-Heptose 1-phosphate + Orthophosphate (R09771, EC 3.1.3.83). Catalysed by D-glycero-D-manno-heptose 1,7-bisphosphate phosphatase: PJ17_05890.
- Octadecanoyl-[acyl-carrier protein] + H. pylori KDO2-lipid IVA <=> Stearoyl-KDO2-lipid IVA + Acyl-carrier protein (R12193, EC 2.3.1.-). Catalysed by Kdo2-lipid IVA lauroyltransferase/acyltransferase: PJ17_05810.
- D-Arabinose 5-phosphate <=> D-Ribulose 5-phosphate (R01530, EC 5.3.1.13). Catalysed by arabinose-5-phosphate isomerase: PJ17_07570.
- 3-Deoxy-D-manno-octulosonyl-lipid IV(A) + CMP-3-deoxy-D-manno-octulosonate <=> Di[3-deoxy-D-manno-octulosonyl]-lipid IV(A) + CMP (R06285, EC 2.4.99.13). Catalysed by 3-deoxy-D-manno-octulosonic-acid transferase: PJ17_03425.

Other genes on the map
- PJ17_05805: glycosyl transferase family 1 [K02841; EC 2.4.99.23]
- PJ17_05870: ADP-heptose--LPS heptosyltransferase [K02843; EC 2.4.99.24]

This pathway is Lipopolysaccharide biosynthesis - Campylobacter jejuni subsp. jejuni 00-1597.
KEGG pathway cjl00540
Class: Metabolism > Glycan biosynthesis and metabolism
